Microbial metabolism in diverse environments - Pseudoxanthomonas spadix (part 1 of 3)
KEGG pathway psd01120
Organism: Pseudoxanthomonas spadix (Prokaryotes > Bacteria > other Gammaproteobacteria > Pseudoxanthomonas)
Projected from a reference pathway through KEGG orthologs, so not all of it need apply to this organism.
Class: Pathway map

Catechol meta-cleavage, catechol => acetyl-CoA / 4-methylcatechol => propanoyl-CoA (module M00569, complete in this genome)
1. Catechol <=> 2-Hydroxymuconate semialdehyde. Catechol + Oxygen <=> 2-Hydroxymuconate semialdehyde (R00816, EC 1.13.11.2). Catalysed by catechol 2,3-dioxygenase: DSC_04410, DSC_09025, DSC_09150.
2. 2-Hydroxymuconate semialdehyde <=> 2-Hydroxymuconate. 2-Hydroxymuconate semialdehyde + NAD+ + H2O <=> 2-Hydroxymuconate + NADH + H+ (R02762, EC 1.2.1.85). Catalysed by aminomuconate-semialdehyde/2-hydroxymuconate-6-semialdehyde dehydrogenase: DSC_09155.
3. 2-Hydroxymuconate <=> gamma-Oxalocrotonate (R03966, EC 5.3.2.6). Catalysed by 4-oxalocrotonate tautomerase: DSC_09170, DSC_15510.
4. gamma-Oxalocrotonate <=> 2-Hydroxy-2,4-pentadienoate. gamma-Oxalocrotonate <=> 2-Hydroxy-2,4-pentadienoate + CO2 (R02602, EC 4.1.1.77). Catalysed by 2-oxo-3-hexenedioate decarboxylase: DSC_09165.
  Alternative to steps 2-4: 2-Hydroxymuconate semialdehyde <=> 2-Hydroxy-2,4-pentadienoate. 2-Hydroxy-2,4-pentadienoate + Formate <=> 2-Hydroxymuconate semialdehyde + H2O (R02604, EC 3.7.1.9). Catalysed by 2-hydroxymuconate-semialdehyde hydrolase: DSC_09175.
5. 2-Hydroxy-2,4-pentadienoate <=> 4-Hydroxy-2-oxopentanoate. 2-Hydroxy-2,4-pentadienoate + H2O <=> 4-Hydroxy-2-oxopentanoate (R02601, EC 4.2.1.80). Catalysed by 2-oxopent-4-enoate/cis-2-oxohex-4-enoate hydratase: DSC_09160, DSC_09365.
6. 4-Hydroxy-2-oxopentanoate <=> Pyruvate + Acetaldehyde. Acetaldehyde + Pyruvate <=> 4-Hydroxy-2-oxopentanoate (R00750, EC 4.1.3.39). Catalysed by 4-hydroxy-2-oxovalerate/4-hydroxy-2-oxohexanoate aldolase: DSC_09375.
7. Acetaldehyde <=> Acetyl-CoA. Acetaldehyde + CoA + NAD+ <=> Acetyl-CoA + NADH + H+ (R00228, EC 1.2.1.10). Catalysed by acetaldehyde/propanal dehydrogenase: DSC_09370.
8. New starting compound: 4-Methylcatechol <=> 2-Hydroxy-5-methyl-cis,cis-muconic semialdehyde. 4-Methylcatechol + Oxygen <=> 2-Hydroxy-5-methyl-cis,cis-muconic semialdehyde (R05295, EC 1.13.11.2). Catalysed by catechol 2,3-dioxygenase: DSC_04410, DSC_09025, DSC_09150.
9. 2-Hydroxy-5-methyl-cis,cis-muconic semialdehyde <=> 2-Hydroxy-5-methyl-cis,cis-muconate. 2-Hydroxy-5-methyl-cis,cis-muconic semialdehyde + NAD+ + H2O <=> 2-Hydroxy-5-methyl-cis,cis-muconate + NADH + H+ (R05353, EC 1.2.1.85). Catalysed by aminomuconate-semialdehyde/2-hydroxymuconate-6-semialdehyde dehydrogenase: DSC_09155.
10. 2-Hydroxy-5-methyl-cis,cis-muconate <=> 2-Oxo-5-methyl-cis-muconate (R05389, EC 5.3.2.6). Catalysed by 4-oxalocrotonate tautomerase: DSC_09170, DSC_15510.
11. 2-Oxo-5-methyl-cis-muconate <=> 2-Hydroxy-cis-hex-2,4-dienoate. 2-Oxo-5-methyl-cis-muconate <=> 2-Hydroxy-cis-hex-2,4-dienoate + CO2 (R05374, EC 4.1.1.77). Catalysed by 2-oxo-3-hexenedioate decarboxylase: DSC_09165.
  Alternative to steps 9-11: 2-Hydroxy-5-methyl-cis,cis-muconic semialdehyde <=> 2-Hydroxy-cis-hex-2,4-dienoate. 2-Hydroxy-5-methyl-cis,cis-muconic semialdehyde + H2O <=> Formate + 2-Hydroxy-cis-hex-2,4-dienoate (R05865, EC 3.7.1.9). Catalysed by 2-hydroxymuconate-semialdehyde hydrolase: DSC_09175.
12. 2-Hydroxy-cis-hex-2,4-dienoate <=> 4-Hydroxy-2-oxohexanoic acid. 2-Hydroxy-cis-hex-2,4-dienoate + H2O <=> 4-Hydroxy-2-oxohexanoic acid (R05864, EC 4.2.1.132). Catalysed by 2-oxopent-4-enoate/cis-2-oxohex-4-enoate hydratase: DSC_09160, DSC_09365.
13. 4-Hydroxy-2-oxohexanoic acid <=> Pyruvate + Propanal. Propanal + Pyruvate <=> 4-Hydroxy-2-oxohexanoic acid (R05298, EC 4.1.3.43). Catalysed by 4-hydroxy-2-oxovalerate/4-hydroxy-2-oxohexanoate aldolase: DSC_09375.
14. Propanal <=> Propanoyl-CoA. Propanal + NAD+ + CoA <=> Propanoyl-CoA + NADH + H+ (R09097, EC 1.2.1.87). Catalysed by acetaldehyde/propanal dehydrogenase: DSC_09370.

Pentose phosphate pathway (Pentose phosphate cycle) (module M00004, complete in this genome)
1. beta-D-Glucose 6-phosphate <=> D-Glucono-1,5-lactone 6-phosphate. beta-D-Glucose 6-phosphate + NADP+ <=> D-Glucono-1,5-lactone 6-phosphate + NADPH + H+ (R02736, EC 1.1.1.363, 1.1.1.49). Catalysed by glucose-6-phosphate 1-dehydrogenase: DSC_01325, DSC_07140. Alternatively: beta-D-Glucose 6-phosphate + NAD+ <=> D-Glucono-1,5-lactone 6-phosphate + NADH + H+ (R10907, EC 1.1.1.363). Catalysed by glucose-6-phosphate 1-dehydrogenase: DSC_01325, DSC_07140.
2. D-Glucono-1,5-lactone 6-phosphate <=> 6-Phospho-D-gluconate. D-Glucono-1,5-lactone 6-phosphate + H2O <=> 6-Phospho-D-gluconate (R02035, EC 3.1.1.31). Catalysed by 6-phosphogluconolactonase: DSC_01330; 6-phosphogluconolactonase: DSC_15540.
3. 6-Phospho-D-gluconate <=> D-Ribulose 5-phosphate. 6-Phospho-D-gluconate + NADP+ <=> D-Ribulose 5-phosphate + CO2 + NADPH + H+ (R01528, EC 1.1.1.44). Catalysed by 6-phosphogluconate dehydrogenase: DSC_14410. Alternatively: 6-Phospho-D-gluconate + NAD+ <=> D-Ribulose 5-phosphate + CO2 + NADH + H+ (R10221, EC 1.1.1.343). Catalysed by 6-phosphogluconate dehydrogenase: DSC_14410.
4. D-Ribulose 5-phosphate <=> D-Xylulose 5-phosphate (R01529, EC 5.1.3.1). Catalysed by ribulose-phosphate 3-epimerase: DSC_15550.
5. From the product of step 3: D-Ribulose 5-phosphate <=> D-Ribose 5-phosphate. D-Ribose 5-phosphate <=> D-Ribulose 5-phosphate (R01056, EC 5.3.1.6). Catalysed by ribose 5-phosphate isomerase A: DSC_13575.
6. D-Ribose 5-phosphate + D-Xylulose 5-phosphate <=> Sedoheptulose 7-phosphate + D-Glyceraldehyde 3-phosphate. Sedoheptulose 7-phosphate + D-Glyceraldehyde 3-phosphate <=> D-Ribose 5-phosphate + D-Xylulose 5-phosphate (R01641, EC 2.2.1.1). Catalysed by transketolase: DSC_05025.
7. Sedoheptulose 7-phosphate + D-Glyceraldehyde 3-phosphate <=> D-Erythrose 4-phosphate + D-Fructose 6-phosphate (R08575, EC 2.2.1.2). Catalysed by transaldolase: DSC_13095.
8. D-Erythrose 4-phosphate + D-Xylulose 5-phosphate <=> D-Fructose 6-phosphate + D-Glyceraldehyde 3-phosphate. D-Fructose 6-phosphate + D-Glyceraldehyde 3-phosphate <=> D-Erythrose 4-phosphate + D-Xylulose 5-phosphate (R01067, EC 2.2.1.1). Catalysed by transketolase: DSC_05025.
9. D-Fructose 6-phosphate <=> alpha-D-Glucose 6-phosphate. alpha-D-Glucose 6-phosphate <=> D-Fructose 6-phosphate (R13199, EC 5.3.1.9). Catalysed by glucose-6-phosphate isomerase: pgi (DSC_06880).
10. alpha-D-Glucose 6-phosphate <=> beta-D-Glucose 6-phosphate (R02739, EC 5.1.3.15, 5.3.1.9). Catalysed by glucose-6-phosphate 1-epimerase: DSC_02270; glucose-6-phosphate isomerase: pgi.

Biphenyl degradation, biphenyl => 2-oxopent-4-enoate + benzoate (module M00543, complete in this genome)
1. Biphenyl <=> cis-2,3-Dihydro-2,3-dihydroxybiphenyl. Biphenyl + Oxygen + NADH + H+ <=> cis-2,3-Dihydro-2,3-dihydroxybiphenyl + NAD+ (R05263, EC 1.14.12.18). Catalysed by biphenyl 2,3-dioxygenase subunit alpha: DSC_08755, DSC_09320; biphenyl 2,3-dioxygenase subunit beta: DSC_08750; biphenyl 2,3-dioxygenase ferredoxin component: DSC_09340; biphenyl 2,3-dioxygenase ferredoxin reductase component: DSC_09345. Alternatively: Biphenyl + Oxygen + NADPH + H+ <=> cis-2,3-Dihydro-2,3-dihydroxybiphenyl + NADP+ (R05264, EC 1.14.12.18). Catalysed by biphenyl 2,3-dioxygenase subunit alpha: DSC_08755, DSC_09320; biphenyl 2,3-dioxygenase subunit beta: DSC_08750; biphenyl 2,3-dioxygenase ferredoxin component: DSC_09340; biphenyl 2,3-dioxygenase ferredoxin reductase component: DSC_09345.
2. cis-2,3-Dihydro-2,3-dihydroxybiphenyl <=> Biphenyl-2,3-diol. cis-2,3-Dihydro-2,3-dihydroxybiphenyl + NAD+ <=> Biphenyl-2,3-diol + NADH + H+ (R05239, EC 1.3.1.56). Catalysed by cis-2,3-dihydrobiphenyl-2,3-diol dehydrogenase: DSC_09350.
3. Biphenyl-2,3-diol <=> 2-Hydroxy-6-oxo-6-phenylhexa-2,4-dienoate. Biphenyl-2,3-diol + Oxygen <=> 2-Hydroxy-6-oxo-6-phenylhexa-2,4-dienoate (R03462, EC 1.13.11.39). Catalysed by biphenyl-2,3-diol 1,2-dioxygenase: DSC_09355.
4. 2-Hydroxy-6-oxo-6-phenylhexa-2,4-dienoate <=> 2-Hydroxy-2,4-pentadienoate + Benzoate. 2-Hydroxy-6-oxo-6-phenylhexa-2,4-dienoate + H2O <=> Benzoate + 2-Hydroxy-2,4-pentadienoate (R02606, EC 3.7.1.8). Catalysed by 2,6-dioxo-6-phenylhexa-3-enoate hydrolase: DSC_09385.
5. New starting compound: 4-Chlorobiphenyl <=> cis-2,3-Dihydro-2,3-dihydroxy-4'-chlorobiphenyl. 4-Chlorobiphenyl + Oxygen + NADH + H+ <=> cis-2,3-Dihydro-2,3-dihydroxy-4'-chlorobiphenyl + NAD+ (R05261, EC 1.14.12.18). Catalysed by biphenyl 2,3-dioxygenase subunit alpha: DSC_08755, DSC_09320; biphenyl 2,3-dioxygenase subunit beta: DSC_08750; biphenyl 2,3-dioxygenase ferredoxin component: DSC_09340; biphenyl 2,3-dioxygenase ferredoxin reductase component: DSC_09345. Alternatively: 4-Chlorobiphenyl + Oxygen + NADPH + H+ <=> cis-2,3-Dihydro-2,3-dihydroxy-4'-chlorobiphenyl + NADP+ (R05262, EC 1.14.12.18). Catalysed by biphenyl 2,3-dioxygenase subunit alpha: DSC_08755, DSC_09320; biphenyl 2,3-dioxygenase subunit beta: DSC_08750; biphenyl 2,3-dioxygenase ferredoxin component: DSC_09340; biphenyl 2,3-dioxygenase ferredoxin reductase component: DSC_09345.
6. cis-2,3-Dihydro-2,3-dihydroxy-4'-chlorobiphenyl <=> 2,3-Dihydroxy-4'-chlorobiphenyl. cis-2,3-Dihydro-2,3-dihydroxy-4'-chlorobiphenyl + NAD+ <=> 2,3-Dihydroxy-4'-chlorobiphenyl + NADH + H+ (R05241, EC 1.3.1.56). Catalysed by cis-2,3-dihydrobiphenyl-2,3-diol dehydrogenase: DSC_09350.
7. 2,3-Dihydroxy-4'-chlorobiphenyl <=> 2-Hydroxy-6-oxo-6-(4'-chlorophenyl)-hexa-2,4-dienoate. 2,3-Dihydroxy-4'-chlorobiphenyl + Oxygen <=> 2-Hydroxy-6-oxo-6-(4'-chlorophenyl)-hexa-2,4-dienoate (R05245, EC 1.13.11.39). Catalysed by biphenyl-2,3-diol 1,2-dioxygenase: DSC_09355.
8. 2-Hydroxy-6-oxo-6-(4'-chlorophenyl)-hexa-2,4-dienoate <=> 2-Hydroxy-2,4-pentadienoate + 4-Chlorobenzoate. 2-Hydroxy-6-oxo-6-(4'-chlorophenyl)-hexa-2,4-dienoate + H2O <=> 4-Chlorobenzoate + 2-Hydroxy-2,4-pentadienoate (R05359, EC 3.7.1.8). Catalysed by 2,6-dioxo-6-phenylhexa-3-enoate hydrolase: DSC_09385.

Xylene degradation, xylene => methylbenzoate (module M00537, complete in this genome)
1. p-Xylene <=> 4-Methylbenzyl alcohol. p-Xylene + Oxygen + 2 Reduced ferredoxin + 2 H+ <=> 4-Methylbenzyl alcohol + 2 Oxidized ferredoxin + H2O (R05288, EC 1.14.15.26). Catalysed by toluene methyl-monooxygenase: DSC_14810; toluene methyl-monooxygenase electron transfer component: DSC_14805.
2. 4-Methylbenzyl alcohol <=> p-Tolualdehyde. 4-Methylbenzyl alcohol + NAD+ <=> p-Tolualdehyde + NADH + H+ (R05282, EC 1.1.1.90). Catalysed by aryl-alcohol dehydrogenase: DSC_14825.
3. p-Tolualdehyde <=> Toluate. p-Tolualdehyde + NADP+ + H2O <=> Toluate + NADPH + H+ (R05289, EC 1.2.1.28). Catalysed by benzaldehyde dehydrogenase (NAD): DSC_14830.
4. New starting compound: o-Xylene <=> 2-Methylbenzyl alcohol. o-Xylene + Oxygen + 2 Reduced ferredoxin + 2 H+ <=> 2-Methylbenzyl alcohol + 2 Oxidized ferredoxin + H2O (R05442, EC 1.14.15.26). Catalysed by toluene methyl-monooxygenase: DSC_14810; toluene methyl-monooxygenase electron transfer component: DSC_14805.
5. 2-Methylbenzyl alcohol <=> 2-Methylbenzaldehyde. 2-Methylbenzyl alcohol + NAD+ <=> 2-Methylbenzaldehyde + NADH + H+ (R05348, EC 1.1.1.90). Catalysed by aryl-alcohol dehydrogenase: DSC_14825.
6. 2-Methylbenzaldehyde <=> o-Toluate. 2-Methylbenzaldehyde + NADP+ + H2O <=> o-Toluate + NADPH + H+ (R05663, EC 1.2.1.28). Catalysed by benzaldehyde dehydrogenase (NAD): DSC_14830.
7. New starting compound: m-Xylene <=> 3-Methylbenzyl alcohol. m-Xylene + Oxygen + 2 Reduced ferredoxin + 2 H+ <=> 3-Methylbenzyl alcohol + 2 Oxidized ferredoxin + H2O (R05443, EC 1.14.15.26). Catalysed by toluene methyl-monooxygenase: DSC_14810; toluene methyl-monooxygenase electron transfer component: DSC_14805.
8. 3-Methylbenzyl alcohol <=> 3-Methylbenzaldehyde. 3-Methylbenzyl alcohol + NAD+ <=> 3-Methylbenzaldehyde + NADH + H+ (R05347, EC 1.1.1.90). Catalysed by aryl-alcohol dehydrogenase: DSC_14825.
9. 3-Methylbenzaldehyde <=> m-Methylbenzoate. 3-Methylbenzaldehyde + NADP+ + H2O <=> m-Methylbenzoate + NADPH + H+ (R05664, EC 1.2.1.28). Catalysed by benzaldehyde dehydrogenase (NAD): DSC_14830.

Benzoate degradation, benzoate => catechol / methylbenzoate => methylcatechol (module M00551, complete in this genome)
1. Benzoate <=> (1R,6S)-1,6-Dihydroxycyclohexa-2,4-diene-1-carboxylate. Benzoate + NADH + H+ + Oxygen <=> (1R,6S)-1,6-Dihydroxycyclohexa-2,4-diene-1-carboxylate + NAD+ (R05621, EC 1.14.12.10). Catalysed by benzoate/toluate 1,2-dioxygenase subunit alpha: DSC_14925; benzoate/toluate 1,2-dioxygenase subunit beta: DSC_14920; benzoate/toluate 1,2-dioxygenase reductase component: DSC_14915.
2. (1R,6S)-1,6-Dihydroxycyclohexa-2,4-diene-1-carboxylate <=> Catechol. (1R,6S)-1,6-Dihydroxycyclohexa-2,4-diene-1-carboxylate + NAD+ <=> Catechol + NADH + CO2 + H+ (R00813, EC 1.3.1.25). Catalysed by dihydroxycyclohexadiene carboxylate dehydrogenase: benD (DSC_14910).
3. New starting compound: Toluate <=> cis-1,2-Dihydroxy-4-methylcyclohexa-3,5-diene-1-carboxylate. Toluate + Oxygen + NADH + H+ <=> cis-1,2-Dihydroxy-4-methylcyclohexa-3,5-diene-1-carboxylate + NAD+ (R05290, EC 1.14.12.-). Catalysed by benzoate/toluate 1,2-dioxygenase subunit alpha: DSC_14925; benzoate/toluate 1,2-dioxygenase subunit beta: DSC_14920; benzoate/toluate 1,2-dioxygenase reductase component: DSC_14915.
4. cis-1,2-Dihydroxy-4-methylcyclohexa-3,5-diene-1-carboxylate <=> 4-Methylcatechol. cis-1,2-Dihydroxy-4-methylcyclohexa-3,5-diene-1-carboxylate + NAD+ <=> 4-Methylcatechol + CO2 + NADH + H+ (R05292, EC 1.3.1.67). Catalysed by dihydroxycyclohexadiene carboxylate dehydrogenase: benD.
5. New starting compound: o-Toluate <=> 1,2-Dihydroxy-6-methylcyclohexa-3,5-dienecarboxylate. o-Toluate + Oxygen + NADH + H+ <=> 1,2-Dihydroxy-6-methylcyclohexa-3,5-dienecarboxylate + NAD+ (R05428, EC 1.14.12.-). Catalysed by benzoate/toluate 1,2-dioxygenase subunit alpha: DSC_14925; benzoate/toluate 1,2-dioxygenase subunit beta: DSC_14920; benzoate/toluate 1,2-dioxygenase reductase component: DSC_14915.
6. 1,2-Dihydroxy-6-methylcyclohexa-3,5-dienecarboxylate <=> 2,3-Dihydroxytoluene. 1,2-Dihydroxy-6-methylcyclohexa-3,5-dienecarboxylate + NAD+ <=> 2,3-Dihydroxytoluene + NADH + CO2 + H+ (R05314, EC 1.3.1.68). Catalysed by dihydroxycyclohexadiene carboxylate dehydrogenase: benD.
7. New starting compound: m-Methylbenzoate <=> 1,6-Dihydroxy-5-methylcyclohexa-2,4-dienecarboxylate. m-Methylbenzoate + NADH + Oxygen + H+ <=> 1,6-Dihydroxy-5-methylcyclohexa-2,4-dienecarboxylate + NAD+ (R05665, EC 1.14.12.-). Catalysed by benzoate/toluate 1,2-dioxygenase subunit alpha: DSC_14925; benzoate/toluate 1,2-dioxygenase subunit beta: DSC_14920; benzoate/toluate 1,2-dioxygenase reductase component: DSC_14915.
8. 1,6-Dihydroxy-5-methylcyclohexa-2,4-dienecarboxylate <=> 2,3-Dihydroxytoluene. 1,6-Dihydroxy-5-methylcyclohexa-2,4-dienecarboxylate + NAD+ <=> 2,3-Dihydroxytoluene + CO2 + NADH + H+ (R05309, EC 1.3.1.-). Catalysed by dihydroxycyclohexadiene carboxylate dehydrogenase: benD.

Methylcitrate cycle (module M00982, complete in this genome)
1. Oxaloacetate + Propanoyl-CoA <=> 2-Methylcitrate. 2-Methylcitrate + CoA <=> Propanoyl-CoA + Oxaloacetate + H2O (R00931, EC 2.3.3.5). Catalysed by 2-methylcitrate synthase: DSC_12640.
2. 2-Methylcitrate <=> 2-Methyl-trans-aconitate. 2-Methylcitrate <=> 2-Methyl-trans-aconitate + H2O (R11263, EC 4.2.1.117). Catalysed by 2-methylcitrate dehydratase (2-methyl-trans-aconitate forming): acnA (DSC_08815).
3. 2-Methyl-trans-aconitate <=> (Z)-But-2-ene-1,2,3-tricarboxylate (R11264, EC 5.3.3.-). Catalysed by 2-methylaconitate isomerase: DSC_08820.
  Alternative to steps 2-3: 2-Methylcitrate <=> (Z)-But-2-ene-1,2,3-tricarboxylate. 2-Methylcitrate <=> (Z)-But-2-ene-1,2,3-tricarboxylate + H2O (R04424, EC 4.2.1.79). Catalysed by 2-methylcitrate dehydratase: prpD (DSC_12240).
4. (Z)-But-2-ene-1,2,3-tricarboxylate <=> (2S,3R)-3-Hydroxybutane-1,2,3-tricarboxylate. (2S,3R)-3-Hydroxybutane-1,2,3-tricarboxylate <=> (Z)-But-2-ene-1,2,3-tricarboxylate + H2O (R04425, EC 4.2.1.99). Catalysed by aconitate hydratase 2 / 2-methylisocitrate dehydratase: DSC_09465; aconitate hydratase A / 2-methylisocitrate dehydratase: DSC_09480.
5. (2S,3R)-3-Hydroxybutane-1,2,3-tricarboxylate <=> Succinate. (2S,3R)-3-Hydroxybutane-1,2,3-tricarboxylate <=> Pyruvate + Succinate (R00409, EC 4.1.3.30). Catalysed by isocitrate/methylisocitrate lyase: DSC_00140; methylisocitrate lyase: prpB (DSC_12645).
6. Succinate <=> Fumarate. Quinone + Succinate <=> Hydroquinone + Fumarate (R02164, EC 1.3.5.1). Catalysed by succinate dehydrogenase flavoprotein subunit: sdhA (DSC_09580); succinate dehydrogenase iron-sulfur subunit: sdhB (DSC_09575); succinate dehydrogenase cytochrome b subunit: DSC_09590; succinate dehydrogenase membrane anchor subunit: DSC_09585.
7. Fumarate <=> (S)-Malate. (S)-Malate <=> Fumarate + H2O (R01082, EC 4.2.1.2). Catalysed by fumarate hydratase, class I: DSC_09670; fumarate hydratase, class II: fumC (DSC_07980).
8. (S)-Malate <=> Oxaloacetate. (S)-Malate + NAD+ <=> Oxaloacetate + NADH + H+ (R00342, EC 1.1.1.37). Catalysed by malate dehydrogenase: DSC_12665.

Entner-Doudoroff pathway, glucose-6P => glyceraldehyde-3P + pyruvate (module M00008, complete in this genome)
1. beta-D-Glucose 6-phosphate <=> D-Glucono-1,5-lactone 6-phosphate. Reaction R02736 (DSC_01325, DSC_07140), as in step 1 of module M00004.
2. D-Glucono-1,5-lactone 6-phosphate <=> 6-Phospho-D-gluconate. Reaction R02035 (DSC_01330, DSC_15540), as in step 2 of module M00004.
3. 6-Phospho-D-gluconate <=> 2-Dehydro-3-deoxy-6-phospho-D-gluconate. 6-Phospho-D-gluconate <=> 2-Dehydro-3-deoxy-6-phospho-D-gluconate + H2O (R02036, EC 4.2.1.12). Catalysed by phosphogluconate dehydratase: DSC_07855.
4. 2-Dehydro-3-deoxy-6-phospho-D-gluconate <=> D-Glyceraldehyde 3-phosphate + Pyruvate (R05605, EC 4.1.2.14). Catalysed by 2-dehydro-3-deoxyphosphogluconate aldolase / (4S)-4-hydroxy-2-oxoglutarate aldolase: DSC_07850.

Assimilatory sulfate reduction, sulfate => H2S (module M00176, complete in this genome)
1. Sulfate <=> Adenylyl sulfate. ATP + Sulfate <=> Diphosphate + Adenylyl sulfate (R00529, EC 2.7.7.4). Catalysed by bifunctional enzyme CysN/CysC: DSC_03595; sulfate adenylyltransferase subunit 2: DSC_03590.
2. Adenylyl sulfate <=> 3'-Phosphoadenylyl sulfate. ATP + Adenylyl sulfate <=> ADP + 3'-Phosphoadenylyl sulfate (R00509, EC 2.7.1.25). Catalysed by bifunctional enzyme CysN/CysC: DSC_03595.
3. 3'-Phosphoadenylyl sulfate <=> Sulfite. Thioredoxin + 3'-Phosphoadenylyl sulfate <=> Thioredoxin disulfide + Sulfite + Adenosine 3',5'-bisphosphate (R02021, EC 1.8.4.8). Catalysed by phosphoadenosine phosphosulfate reductase: DSC_03575.
4. Sulfite <=> Hydrogen sulfide. Hydrogen sulfide + 3 NADP+ + 3 H2O <=> Sulfite + 3 NADPH + 3 H+ (R00858, EC 1.8.1.2). Catalysed by sulfite reductase (NADPH) flavoprotein alpha-component: DSC_03585, DSC_05745; sulfite reductase (NADPH) hemoprotein beta-component: DSC_03580.

Carbazole degradation, carbazole => 2-oxopent-4-enoate + anthranilate (module M00544, complete in this genome)
1. Carbazole <=> 2'-Aminobiphenyl-2,3-diol. Carbazole + Oxygen + NADH + H+ <=> 2'-Aminobiphenyl-2,3-diol + NAD+ (R05414, EC 1.14.12.22). Catalysed by carbazole 1,9a-dioxygenase: DSC_14580; carbazole 1,9a-dioxygenase ferredoxin component: DSC_09140. Alternatively: Carbazole + NADPH + H+ + Oxygen <=> 2'-Aminobiphenyl-2,3-diol + NADP+ (R09512, EC 1.14.12.22). Catalysed by carbazole 1,9a-dioxygenase: DSC_14580; carbazole 1,9a-dioxygenase ferredoxin component: DSC_09140.
2. 2'-Aminobiphenyl-2,3-diol <=> 2-Hydroxy-6-oxo-(2'-aminophenyl)-hexa-2,4-dienoate. 2'-Aminobiphenyl-2,3-diol + Oxygen <=> 2-Hydroxy-6-oxo-(2'-aminophenyl)-hexa-2,4-dienoate (R05415, EC 1.13.11.-). Catalysed by 2'-aminobiphenyl-2,3-diol 1,2-dioxygenase, small subunit: DSC_14575; 2'-aminobiphenyl-2,3-diol 1,2-dioxygenase, large subunit: DSC_14570.
3. 2-Hydroxy-6-oxo-(2'-aminophenyl)-hexa-2,4-dienoate <=> 2-Hydroxy-2,4-pentadienoate + Anthranilate. 2-Hydroxy-6-oxo-(2'-aminophenyl)-hexa-2,4-dienoate + H2O <=> 2-Hydroxy-2,4-pentadienoate + Anthranilate (R05365, EC 3.7.1.13). Catalysed by 2-hydroxy-6-oxo-6-(2'-aminophenyl)hexa-2,4-dienoate hydrolase: DSC_14565.

Toluene degradation, toluene => benzoate (module M00538, complete in this genome)
1. Toluene <=> Benzyl alcohol. Benzyl alcohol + 2 Oxidized ferredoxin + H2O <=> Toluene + Oxygen + 2 Reduced ferredoxin + 2 H+ (R02550, EC 1.14.15.26, 1.14.13.-). Catalysed by toluene methyl-monooxygenase: DSC_14810; toluene methyl-monooxygenase electron transfer component: DSC_14805; toluene monooxygenase system protein A: DSC_04405; toluene monooxygenase system protein B: DSC_04400; toluene monooxygenase system ferredoxin subunit: DSC_04395; toluene monooxygenase system protein D: DSC_04390; toluene monooxygenase system protein E: DSC_04385; toluene monooxygenase electron transfer component: DSC_04380.
2. Benzyl alcohol <=> Benzaldehyde. Benzyl alcohol + NAD+ <=> Benzaldehyde + NADH + H+ (R01763, EC 1.1.1.90). Catalysed by aryl-alcohol dehydrogenase: DSC_14825.
3. Benzaldehyde <=> Benzoate. Benzaldehyde + NAD+ + H2O <=> Benzoate + NADH + H+ (R01419, EC 1.2.1.28). Catalysed by benzaldehyde dehydrogenase (NAD): DSC_14830.

Benzene degradation, benzene => catechol (module M00548, complete in this genome)
1. Benzene <=> Phenol. Benzene + Oxygen + NADH + H+ <=> Phenol + NAD+ + H2O (R10042, EC 1.14.13.244). Catalysed by phenol/toluene 2-monooxygenase (NADH) P3/A3: DSC_04425; phenol/toluene 2-monooxygenase (NADH) P1/A1: DSC_04435; phenol/toluene 2-monooxygenase (NADH) P2/A2: DSC_04430; phenol/toluene 2-monooxygenase (NADH) P4/A4: DSC_04420; phenol/toluene 2-monooxygenase (NADH) P5/A5: DSC_04415; phenol/toluene 2-monooxygenase (NADH) P0/A0: DSC_04440.
2. Phenol <=> Catechol. Phenol + Oxygen + NADH + H+ <=> Catechol + NAD+ + H2O (R10043, EC 1.14.13.244). Catalysed by phenol/toluene 2-monooxygenase (NADH) P3/A3: DSC_04425; phenol/toluene 2-monooxygenase (NADH) P1/A1: DSC_04435; phenol/toluene 2-monooxygenase (NADH) P2/A2: DSC_04430; phenol/toluene 2-monooxygenase (NADH) P4/A4: DSC_04420; phenol/toluene 2-monooxygenase (NADH) P5/A5: DSC_04415; phenol/toluene 2-monooxygenase (NADH) P0/A0: DSC_04440.

Phosphate acetyltransferase-acetate kinase pathway, acetyl-CoA => acetate (module M00579, complete in this genome)
1. Acetyl-CoA <=> Acetyl phosphate. Acetyl-CoA + Orthophosphate <=> CoA + Acetyl phosphate (R00230, EC 2.3.1.8). Catalysed by phosphate acetyltransferase: DSC_08370.
2. Acetyl phosphate <=> Acetate. ATP + Acetate <=> ADP + Acetyl phosphate (R00315, EC 2.7.2.1). Catalysed by acetate kinase: DSC_08380.

Reductive pentose phosphate cycle (Calvin cycle) (module M00165, partly present)
1. CO2 + D-Ribulose 1,5-bisphosphate <=> 3-Phospho-D-glycerate. Reaction R00024. No gene is listed for this step.
2. 3-Phospho-D-glycerate <=> 3-Phospho-D-glyceroyl phosphate. ATP + 3-Phospho-D-glycerate <=> ADP + 3-Phospho-D-glyceroyl phosphate (R01512, EC 2.7.2.3). Catalysed by phosphoglycerate kinase: pgk (DSC_13120).
3. 3-Phospho-D-glyceroyl phosphate <=> D-Glyceraldehyde 3-phosphate. D-Glyceraldehyde 3-phosphate + Orthophosphate + NAD+ <=> 3-Phospho-D-glyceroyl phosphate + NADH + H+ (R01061, EC 1.2.1.12). Catalysed by glyceraldehyde 3-phosphate dehydrogenase (phosphorylating): DSC_13135.
4. D-Glyceraldehyde 3-phosphate <=> Glycerone phosphate (R01015, EC 5.3.1.1). Catalysed by triosephosphate isomerase (TIM): tpiA (DSC_07040).
5. D-Glyceraldehyde 3-phosphate + Glycerone phosphate <=> D-Fructose 1,6-bisphosphate. D-Fructose 1,6-bisphosphate <=> Glycerone phosphate + D-Glyceraldehyde 3-phosphate (R01068, EC 4.1.2.13). Catalysed by fructose-bisphosphate aldolase, class I: DSC_00795, DSC_13105.
6. D-Fructose 1,6-bisphosphate <=> D-Fructose 6-phosphate. D-Fructose 1,6-bisphosphate + H2O <=> D-Fructose 6-phosphate + Orthophosphate (R00762, EC 3.1.3.11). Catalysed by fructose-1,6-bisphosphatase I: DSC_01610.
7. D-Fructose 6-phosphate + D-Glyceraldehyde 3-phosphate <=> D-Erythrose 4-phosphate + D-Xylulose 5-phosphate. Reaction R01067 (DSC_05025), as in step 8 of module M00004.
8. D-Erythrose 4-phosphate + Glycerone phosphate <=> Sedoheptulose 1,7-bisphosphate. Sedoheptulose 1,7-bisphosphate <=> Glycerone phosphate + D-Erythrose 4-phosphate (R01829, EC 4.1.2.13). Catalysed by fructose-bisphosphate aldolase, class I: DSC_00795, DSC_13105.
9. From the product of step 7: D-Erythrose 4-phosphate + D-Fructose 6-phosphate <=> Sedoheptulose 7-phosphate + D-Glyceraldehyde 3-phosphate. Reaction R08575 (DSC_13095), as in step 7 of module M00004.
10. From the product of step 8: Sedoheptulose 1,7-bisphosphate <=> Sedoheptulose 7-phosphate. Reaction R01845. No gene is listed for this step.
11. Sedoheptulose 7-phosphate + D-Glyceraldehyde 3-phosphate <=> D-Ribose 5-phosphate + D-Xylulose 5-phosphate. Reaction R01641 (DSC_05025), as in step 6 of module M00004.
12. D-Ribose 5-phosphate <=> D-Ribulose 5-phosphate. Reaction R01056 (DSC_13575), as in step 5 of module M00004.
13. From the product of step 11: D-Xylulose 5-phosphate <=> D-Ribulose 5-phosphate. Reaction R01529 (DSC_15550), as in step 4 of module M00004.
14. D-Ribulose 5-phosphate <=> D-Ribulose 1,5-bisphosphate. Reaction R01523. No gene is listed for this step.

Reductive citrate cycle (Arnon-Buchanan cycle) (module M00173, partly present)
1. Acetyl-CoA <=> Pyruvate. Reaction R01196 or R10866. No gene is listed for this step.
2. Pyruvate <=> Phosphoenolpyruvate. ATP + Pyruvate + H2O <=> AMP + Phosphoenolpyruvate + Orthophosphate (R00199, EC 2.7.9.2). Catalysed by pyruvate, water dikinase: DSC_08900.
3. Phosphoenolpyruvate <=> Oxaloacetate. Orthophosphate + Oxaloacetate <=> H2O + Phosphoenolpyruvate + CO2 (R00345, EC 4.1.1.31). Catalysed by phosphoenolpyruvate carboxylase: DSC_04770.
4. Oxaloacetate <=> (S)-Malate. Reaction R00342 (DSC_12665), as in step 8 of module M00982.
5. (S)-Malate <=> Fumarate. Reaction R01082 (DSC_09670, fumC), as in step 7 of module M00982.
6. Fumarate <=> Succinate. Reaction R02164 (sdhA, sdhB, DSC_09590, DSC_09585), as in step 6 of module M00982.
7. Succinate <=> Succinyl-CoA. ATP + Succinate + CoA <=> ADP + Orthophosphate + Succinyl-CoA (R00405, EC 6.2.1.5). Catalysed by succinyl-CoA synthetase alpha subunit: DSC_05275; succinyl-CoA synthetase beta subunit: sucC (DSC_05270).
8. Succinyl-CoA <=> 2-Oxoglutarate. Reaction R01197. No gene is listed for this step.
9. 2-Oxoglutarate <=> Isocitrate. Isocitrate + NADP+ <=> 2-Oxoglutarate + CO2 + NADPH + H+ (R00267, EC 1.1.1.42). Catalysed by isocitrate dehydrogenase: DSC_01665.
